AGORA2 Salmonella enterica subsp enterica serovar Agona str 48 E 08: Methane metabolism
Organism: Salmonella enterica subsp enterica serovar Agona str 48 E 08
5 reactions and 6 genes.

1. 6-phospho-3-hexuloisomerase (6P3HXI), EC 5.3.1.27
   D-arabino-6-Phospho-hex-3-ulose <=> D-Fructose 6-phosphate  (cytosol)
   Genes: SA48_RS13200 or (SA48_RS14580 or WP_001149561.1)

2. alpha,beta-Dihydroxyethyl-TPP:formaldehyde glycolaldehydetransferase (FALDGAT)
   alpha,beta-Dihydroxyethyl-ThDP + formaldehyde <=> glycerone + H+ + Thiamine diphosphate  (cytosol)
   Genes: WP_000006778.1

3. D-Xylulose-5-phosphate:formaldehyde glycolaldehydetransferase (X5PGAT)
   formaldehyde + D-xylulose 5-phosphate(2-) <=> glycerone + Glyceraldehyde 3-phosphate  (cytosol)
   Genes: WP_000006778.1

4. formaldehyde dehydrogenase (FALDH2), EC 1.1.1, 1.1.1.284
   hydroxymethylglutathione + NAD+ <=> S-formylglutathionate(1-) + H+ + NADH  (cytosol)
   Genes: SA48_RS17090

5. S-(hydroxymethyl)glutathione:NADP+ oxidoreductase (SHMGTyOX), EC 1.1.1.284
   S-(hydroxymethyl)glutathione(1-) + NADP+ <=> S-formylglutathionate(1-) + H+ + NADPH  (cytosol)
   Genes: WP_000646110.1 or SA48_RS17090